One subsystem of AGORA2 Escherichia coli KTE177, a genome-scale metabolic model of Escherichia coli KTE177, version 2.01: 6 reactions and 5 genes.

- Apigenin 7-O-beta-D-glucoside + UDP-apiose ⇌ Apigenin 7-O-[beta-D-apiosyl-(1->2)-beta-D-glucoside] + proton + UDP in the cytosol. UDP-apiose:apigenin 7-O-beta-D-glucoside 2-O-beta-D-apiofuranosyltransferase, encoded by WKU_RS21440.
- L-arabinose + ATP ⇌ ADP + beta-L-Arabinose 1-phosphate in the cytosol. ATP:L-arabinose 1-phosphotransferase, encoded by WKU_RS03405 or WP_000144068.1.
- Water + Melibiose → D-Galactose + D-glucose in the cytosol. a-galactosidase (melibiose) (EC 3.2.1.22), encoded by WKU_RS02345. MetaNetX MNXR93706.
- Water + Stachyose ⇌ D-Galactose + Raffinose in the cytosol. a-galactosidase (stachyose) (EC 3.2.1.22), encoded by WKU_RS02345. MetaNetX MNXR35877.
- Water + Raffinose → D-Galactose + Sucrose in the cytosol. Raffinose galactohydrolase (EC 3.2.1.22), encoded by WKU_RS02345. MetaNetX MNXR32322.
- Benzaldehyde cyanohydrin + Vicianose ⇌ Water + (R)-Vicianin in the cytosol. Vicianin hydrolase, encoded by WKU_RS04450.

Subsystem: Plant polysaccharide degradation